A KEGG organism pathway
Organism: Corynebacterium ulcerans 05146 (Prokaryotes > Bacteria > Actinomycetota > Corynebacterium)
The steps and any description are KEGG's general ones. This genome's genes are matched to them by orthology.
Only part of this genome's gene assignments is listed here.

Reaction sequence 1
Step 1: Cob(II)yrinate a,c diamide => Adenosyl cobyrinate a,c diamide. 2 ATP + 2 Cob(II)yrinate a,c diamide + [Reduced NADPH---hemoprotein reductase] <=> 2 Triphosphate + 2 Adenosyl cobyrinate a,c diamide + [Oxidized NADPH---hemoprotein reductase] (R12184, EC 2.5.1.17). Catalysed by cob(I)alamin adenosyltransferase: yvqK (Cul05146_1873); cob(I)alamin adenosyltransferase: cobO (Cul05146_1436).
Step 2: Adenosyl cobyrinate a,c diamide => Adenosyl cobyrinate hexaamide. Adenosyl cobyrinate a,c diamide + 4 L-Glutamine + 4 ATP + 4 H2O <=> Adenosyl cobyrinate hexaamide + 4 L-Glutamate + 4 Orthophosphate + 4 ADP (R05225, EC 6.3.5.10). Catalysed by adenosylcobyric acid synthase: cobQ2 (Cul05146_1444).
Step 3: Adenosyl cobyrinate hexaamide => Adenosyl cobinamide. ATP + Adenosyl cobyrinate hexaamide + (R)-1-Aminopropan-2-ol <=> ADP + Orthophosphate + Adenosyl cobinamide (R07302, EC 6.3.1.10). Catalysed by adenosylcobinamide-phosphate synthase: cobD (Cul05146_1639).
Step 4: Adenosyl cobinamide => Adenosyl cobinamide phosphate. Adenosyl cobinamide + ATP <=> Adenosyl cobinamide phosphate + ADP (R05221, EC 2.7.1.156). Catalysed by adenosylcobinamide kinase / adenosylcobinamide-phosphate guanylyltransferase: cobU (Cul05146_1590). Alternatively: Adenosyl cobinamide + GTP <=> Adenosyl cobinamide phosphate + GDP (R06558, EC 2.7.1.156). Catalysed by adenosylcobinamide kinase / adenosylcobinamide-phosphate guanylyltransferase: cobU.
* Alternative to steps 3-4: Adenosyl cobyrinate hexaamide => Adenosyl cobinamide phosphate. Adenosyl cobyrinate hexaamide + D-1-Aminopropan-2-ol O-phosphate + ATP <=> Adenosyl cobinamide phosphate + ADP + Orthophosphate (R06529, EC 6.3.1.10). Catalysed by adenosylcobinamide-phosphate synthase: cobD.
Step 5: Adenosyl cobinamide phosphate => Adenosine-GDP-cobinamide. Adenosyl cobinamide phosphate + GTP <=> Adenosine-GDP-cobinamide + Diphosphate (R05222, EC 2.7.7.62). Catalysed by adenosylcobinamide kinase / adenosylcobinamide-phosphate guanylyltransferase: cobU.
Step 6: New starting compound: Dimethylbenzimidazole => N1-(5-Phospho-alpha-D-ribosyl)-5,6-dimethylbenzimidazole. Nicotinate D-ribonucleotide + Dimethylbenzimidazole <=> Nicotinate + N1-(5-Phospho-alpha-D-ribosyl)-5,6-dimethylbenzimidazole + H+ (R04148, EC 2.4.2.21). Catalysed by nicotinate-nucleotide--dimethylbenzimidazole phosphoribosyltransferase: cobT (Cul05146_1591).
Step 7: N1-(5-Phospho-alpha-D-ribosyl)-5,6-dimethylbenzimidazole => alpha-Ribazole. N1-(5-Phospho-alpha-D-ribosyl)-5,6-dimethylbenzimidazole + H2O <=> alpha-Ribazole + Orthophosphate (R04594, EC 3.1.3.73). Catalysed by ribonuclease H / adenosylcobalamin/alpha-ribazole phosphatase: Cul05146_1632.
Step 8: Adenosine-GDP-cobinamide + alpha-Ribazole => Cobamide coenzyme. Cobamide coenzyme + GMP <=> Adenosine-GDP-cobinamide + alpha-Ribazole (R05223, EC 2.7.8.26). Catalysed by adenosylcobinamide-GDP ribazoletransferase: cobS (Cul05146_1592).

Reaction sequence 2
Step 1: L-Glutamyl-tRNA(Glu) => (S)-4-Amino-5-oxopentanoate. L-Glutamyl-tRNA(Glu) + NADPH + H+ <=> (S)-4-Amino-5-oxopentanoate + tRNA(Glu) + NADP+ (R04109, EC 1.2.1.70). Catalysed by glutamyl-tRNA reductase: hemA (Cul05146_0341).
Step 2: (S)-4-Amino-5-oxopentanoate => 5-Aminolevulinate. 5-Aminolevulinate <=> (S)-4-Amino-5-oxopentanoate (R02272, EC 5.4.3.8). Catalysed by glutamate-1-semialdehyde 2,1-aminomutase: hemL (Cul05146_0350).
Step 3: 5-Aminolevulinate => Porphobilinogen. 2 5-Aminolevulinate <=> Porphobilinogen + 2 H2O (R00036, EC 4.2.1.24). Catalysed by porphobilinogen synthase: hemB (Cul05146_0344).
Step 4: Porphobilinogen => Hydroxymethylbilane. 4 Porphobilinogen + H2O <=> Hydroxymethylbilane + 4 Ammonia (R00084, EC 2.5.1.61). Catalysed by hydroxymethylbilane synthase: hemC (Cul05146_0342).
Step 5: Hydroxymethylbilane => Uroporphyrinogen III. Hydroxymethylbilane <=> Uroporphyrinogen III + H2O (R03165, EC 4.2.1.75). Catalysed by uroporphyrinogen III methyltransferase / synthase: hemD (Cul05146_0343).
Step 6: Uroporphyrinogen III => Coproporphyrinogen III. Uroporphyrinogen III <=> Coproporphyrinogen III + 4 CO2 (R03197, EC 4.1.1.37). Catalysed by uroporphyrinogen decarboxylase: hemE (Cul05146_0347).
Step 7: Coproporphyrinogen III => Coproporphyrin III. Coproporphyrinogen III + 3 Oxygen <=> Coproporphyrin III + 3 Hydrogen peroxide (R04178, EC 1.3.3.15). Catalysed by protoporphyrinogen/coproporphyrinogen III oxidase: hemY (Cul05146_0348).
Step 8: Coproporphyrin III => Fe-coproporphyrin III. Fe-coproporphyrin III + 2 H+ <=> Coproporphyrin III + Fe2+ (R11329, EC 4.99.1.9). Catalysed by protoporphyrin/coproporphyrin ferrochelatase: hemH (Cul05146_1213).
Step 9: Fe-coproporphyrin III => Heme. Fe-coproporphyrin III + 2 Hydrogen peroxide <=> Heme + 2 CO2 + 4 H2O (R11522, EC 1.3.98.5). Catalysed by hydrogen peroxide-dependent heme synthase: Cul05146_1338.

Reaction sequence 3
Step 1: Uroporphyrinogen III => Precorrin 2. 2 S-Adenosyl-L-methionine + Uroporphyrinogen III <=> 2 S-Adenosyl-L-homocysteine + Precorrin 2 (R03194, EC 2.1.1.107). Catalysed by uroporphyrin-III C-methyltransferase: cobA (Cul05146_1431); uroporphyrinogen III methyltransferase / synthase: hemD.
Step 2: Precorrin 2 => Precorrin 3A. S-Adenosyl-L-methionine + Precorrin 2 <=> S-Adenosyl-L-homocysteine + Precorrin 3A + H+ (R03948, EC 2.1.1.130). Catalysed by precorrin-2 C20-methyltransferase / precorrin-3B C17-methyltransferase: cobJ (Cul05146_1161).
Step 3: Precorrin 3A => Precorrin 3B. Precorrin 3A + Oxygen + NADH + H+ <=> Precorrin 3B + NAD+ + H2O (R05217, EC 1.14.13.83). Catalysed by precorrin-3B synthase: cobG (Cul05146_1159).
Step 4: Precorrin 3B => Precorrin 4. S-Adenosyl-L-methionine + Precorrin 3B <=> S-Adenosyl-L-homocysteine + Precorrin 4 (R05180, EC 2.1.1.131). Catalysed by precorrin-2 C20-methyltransferase / precorrin-3B C17-methyltransferase: cobJ.
Step 5: Precorrin 4 => Precorrin 5. S-Adenosyl-L-methionine + Precorrin 4 <=> S-Adenosyl-L-homocysteine + Precorrin 5 (R05181, EC 2.1.1.133). Catalysed by precorrin-4/cobalt-precorrin-4 C11-methyltransferase: cobM (Cul05146_1164).
Step 6: Precorrin 5 => Precorrin 6X. Precorrin 6X + Acetate + S-Adenosyl-L-homocysteine <=> Precorrin 5 + S-Adenosyl-L-methionine + H2O (R05219, EC 2.1.1.152). Catalysed by precorrin-6A synthase: cobF (Cul05146_0729).
Step 7: Precorrin 6X => Precorrin 6Y. Precorrin 6Y + NADP+ <=> Precorrin 6X + NADPH + H+ (R05150, EC 1.3.1.54). Catalysed by precorrin-6A/cobalt-precorrin-6A reductase: cobK (Cul05146_1163).
Step 8: Precorrin 6Y => Precorrin 8X. 2 S-Adenosyl-L-methionine + Precorrin 6Y <=> 2 S-Adenosyl-L-homocysteine + Precorrin 8X + CO2 (R05149, EC 2.1.1.132). Catalysed by precorrin-6B C5,15-methyltransferase / cobalt-precorrin-6B C5,C15-methyltransferase: cobL (Cul05146_1165).
Step 9: Precorrin 8X <=> Hydrogenobyrinate (R05177, EC 5.4.99.61). Catalysed by precorrin-8X/cobalt-precorrin-8 methylmutase: cobH (Cul05146_1160).
Step 10: Hydrogenobyrinate => Hydrogenobyrinate a,c diamide. Hydrogenobyrinate + 2 L-Glutamine + 2 ATP + 2 H2O <=> Hydrogenobyrinate a,c diamide + 2 Orthophosphate + 2 L-Glutamate + 2 ADP (R05224, EC 6.3.5.9). Catalysed by cobyrinic acid a,c-diamide synthase: cobB (Cul05146_1435).
Step 11: Hydrogenobyrinate a,c diamide => Cob(II)yrinate a,c diamide. Hydrogenobyrinate a,c diamide + Cobalt ion + ATP + H2O <=> Cob(II)yrinate a,c diamide + Orthophosphate + ADP + H+ (R05227, EC 6.6.1.2). Catalysed by cobaltochelatase CobN: cobN (Cul05146_1158).

Reaction sequence 4 (genes listed for only part of it)
Step 1: L-Glutamate => L-Glutamyl-tRNA(Glu). tRNA(Glu) + L-Glutamate + ATP <=> L-Glutamyl-tRNA(Glu) + Diphosphate + AMP (R05578, EC 6.1.1.17). Catalysed by glutamyl-tRNA synthetase: gluQ (Cul05146_0205), gltX (Cul05146_1022).
Step 2: L-Glutamyl-tRNA(Glu) => (S)-4-Amino-5-oxopentanoate. Reaction R04109 (hemA), as in step 1 of reaction sequence 2.
Step 3: (S)-4-Amino-5-oxopentanoate => 5-Aminolevulinate. Reaction R02272 (hemL), as in step 2 of reaction sequence 2.
Step 4: 5-Aminolevulinate => Porphobilinogen. Reaction R00036 (hemB), as in step 3 of reaction sequence 2.
Step 5: Porphobilinogen => Hydroxymethylbilane. Reaction R00084 (hemC), as in step 4 of reaction sequence 2.
Step 6: Hydroxymethylbilane => Uroporphyrinogen III. Reaction R03165 (hemD), as in step 5 of reaction sequence 2.
Step 7: Uroporphyrinogen III => Coproporphyrinogen III. Reaction R03197 (hemE), as in step 6 of reaction sequence 2.
Step 8: Coproporphyrinogen III => Protoporphyrinogen IX. Reaction R03220 or R06895.
Step 9: Protoporphyrinogen IX => Protoporphyrin. Protoporphyrinogen IX + 3 Oxygen <=> Protoporphyrin + 3 Hydrogen peroxide (R03222, EC 1.3.3.4). Catalysed by protoporphyrinogen/coproporphyrinogen III oxidase: hemY.
Step 10: Protoporphyrin => Heme. Protoporphyrin + Fe2+ <=> Heme + 2 H+ (R00310, EC 4.98.1.1). Catalysed by protoporphyrin/coproporphyrin ferrochelatase: hemH.

Further reactions
* Cobalt-sirohydrochlorin => Cobalt-factor III. Cobalt-sirohydrochlorin + S-Adenosyl-L-methionine <=> Cobalt-factor III + S-Adenosyl-L-homocysteine (R05808, EC 2.1.1.151). Catalysed by precorrin-2 C20-methyltransferase / precorrin-3B C17-methyltransferase: cobJ.
* Cobalt-precorrin 4 => Cobalt-precorrin 5A. Cobalt-precorrin 4 + S-Adenosyl-L-methionine <=> Cobalt-precorrin 5A + S-Adenosyl-L-homocysteine (R05810, EC 2.1.1.271). Catalysed by precorrin-4/cobalt-precorrin-4 C11-methyltransferase: cobM.
* Cobalt-precorrin 6 => Cobalt-dihydro-precorrin 6. Cobalt-precorrin 6 + NADH + H+ <=> Cobalt-dihydro-precorrin 6 + NAD+ (R05812, EC 1.3.1.106). Catalysed by precorrin-6A/cobalt-precorrin-6A reductase: cobK.
* Cobalt-dihydro-precorrin 6 => Cobalt-precorrin 7. Cobalt-dihydro-precorrin 6 + S-Adenosyl-L-methionine <=> Cobalt-precorrin 7 + S-Adenosyl-L-homocysteine + CO2 (R07774, EC 2.1.1.196). Catalysed by precorrin-6B C5,15-methyltransferase / cobalt-precorrin-6B C5,C15-methyltransferase: cobL.
* Cobalt-precorrin 7 => Cobalt-precorrin 8. Cobalt-precorrin 7 + S-Adenosyl-L-methionine <=> Cobalt-precorrin 8 + S-Adenosyl-L-homocysteine (R07775, EC 2.1.1.289). Catalysed by precorrin-6B C5,15-methyltransferase / cobalt-precorrin-6B C5,C15-methyltransferase: cobL.
* Cobalt-precorrin 8 <=> Cobyrinate (R05814, EC 5.4.99.60). Catalysed by precorrin-8X/cobalt-precorrin-8 methylmutase: cobH.
* Cobyrinate => Cob(II)yrinate a,c diamide. Cobyrinate + 2 L-Glutamine + 2 ATP + 2 H2O <=> Cob(II)yrinate a,c diamide + 2 L-Glutamate + 2 ADP + 2 Orthophosphate (R05815, EC 6.3.5.11). Catalysed by cobyrinic acid a,c-diamide synthase: cobB.
* Fe-coproporphyrin III => Heme. Fe-coproporphyrin III + 2 S-Adenosyl-L-methionine <=> Heme + 2 CO2 + 2 5'-Deoxyadenosine + 2 L-Methionine (R12002, EC 1.3.98.6). Catalysed by AdoMet-dependent heme synthase: pqqE (Cul05146_1064).
* Cob(I)yrinate a,c diamide => Adenosyl cobyrinate a,c diamide. Cob(I)yrinate a,c diamide + ATP <=> Adenosyl cobyrinate a,c diamide + Triphosphate (R05220, EC 2.5.1.17). Catalysed by cob(I)alamin adenosyltransferase: yvqK; cob(I)alamin adenosyltransferase: cobO.
* Uroporphyrinogen I => Coproporphyrinogen I. Uroporphyrinogen I <=> Coproporphyrinogen I + 4 CO2 (R04972, EC 4.1.1.37). Catalysed by uroporphyrinogen decarboxylase: hemE.
* Protoporphyrin => Magnesium protoporphyrin. ATP + Protoporphyrin + Magnesium cation + H2O <=> ADP + Orthophosphate + Magnesium protoporphyrin + 2 H+ (R03877, EC 6.6.1.1). Catalysed by magnesium chelatase subunit I: Cul05146_1438.
* Heme => Heme O. Heme + H2O + trans,trans-Farnesyl diphosphate <=> Heme O + Diphosphate (R07411, EC 2.5.1.141). Catalysed by heme o synthase: ctaB (Cul05146_1236).
* Heme O => Heme A. Heme O + H2O + 2 Acceptor <=> Heme A + 2 Reduced acceptor (R07412, EC 1.17.99.9). Catalysed by heme a synthase: ctaA (Cul05146_1235).
* Heme => Biliverdin + Fe2+. Heme + 6 Reduced ferredoxin + 3 Oxygen + 6 H+ <=> Biliverdin + Fe2+ + CO + 6 Oxidized ferredoxin + 3 H2O (R11579, EC 1.14.15.20). Catalysed by heme oxygenase (biliverdin-producing, ferredoxin): humO (Cul05146_1623).
* Cob(I)alamin => Cobamide coenzyme. ATP + Cob(I)alamin <=> Triphosphate + Cobamide coenzyme (R01492, EC 2.5.1.17). Catalysed by cob(I)alamin adenosyltransferase: yvqK; cob(I)alamin adenosyltransferase: cobO.
* Cobinamide => Adenosyl cobinamide. ATP + Cobinamide <=> Triphosphate + Adenosyl cobinamide (R07268, EC 2.5.1.17). Catalysed by cob(I)alamin adenosyltransferase: yvqK; cob(I)alamin adenosyltransferase: cobO.

The pathway described above: Porphyrin metabolism - Corynebacterium ulcerans 05146
KEGG pathway cuz00860
Class: Metabolism > Metabolism of cofactors and vitamins

Modules complete in this genome
* Cobalamin biosynthesis, cobyrinate a,c-diamide => cobalamin (M00122)
* Heme biosynthesis, bacteria, glutamyl-tRNA => coproporphyrin III => heme (M00926)
